UTP and CTP dephosphorylation I in an organism or community that the file does not name
Subsystem of Fischerella-sp-NIES-3754 (paromita98/RECONSTRUCTION-OF-GENOME-SCALE-METABOLIC-MODEL), a genome-scale metabolic model of an organism or community that the file does not name. It holds 31 reactions and 16 genes.

reaction | equation | compartment | EC | gene rule | PMID
rxn00062_c0: ATP phosphohydrolase (protein-secreting) | H2O + ATP => Phosphate + H+ + ADP | cytosol | 7.1.2.2, 3.6.3.14 | NZ_AP017305_1_3991529_3993037 or NZ_AP017305_1_1589378_1587714 or NZ_AP017305_1_1979844_1978474 or NZ_AP017305_1_2158480_2157734 or NZ_AP017305_1_2527697_2529160 or NZ_AP017305_1_2606310_2605150 or NZ_AP017305_1_3289421_3287631 or NZ_AP017305_1_3666786_3666019 or NZ_AP017305_1_3685748_3687217 or NZ_AP017305_1_459055_457340 or NZ_AP017305_1_4857315_4855636 or NZ_AP017305_1_5140669_5141430 or NZ_AP017305_1_5243425_5241941 or NZ_AP017305_1_5541099_5539606 | -
rxn00120_c0: UTP phosphohydrolase | H2O + UTP => Phosphate + H+ + UDP | cytosol | 3.6.1.15 | - | -
rxn00132_c0: Adenosine 5'-monophosphate phosphohydrolase | H2O + AMP => Phosphate + Adenosine | cytosol | 3.1.3.5 | NZ_AP017305_1_5459345_5458563 | -
rxn00241_c0: GTP phosphohydrolase (vesicle-releasing) | H2O + GTP => Phosphate + H+ + GDP | cytosol | 3.6.1.15 | - | -
rxn00363_c0: Cytidine-5'-monophosphate phosphohydrolase | H2O + CMP => Phosphate + Cytidine | cytosol | 3.1.3.5 | NZ_AP017305_1_5459345_5458563 | -
rxn00410_c0: UTP:ammonia ligase(ADP-forming) | NH3 + ATP + UTP => Phosphate + 2 H+ + ADP + CTP | cytosol | 6.3.4.2 | NZ_AP017305_1_4938529_4936943 | -
rxn00408_c0: CTP phosphohydrolase | H2O + CTP => Phosphate + H+ + CDP | cytosol | 3.6.1.15 | - | -
rxn00412_c0: UTP:L-glutamine amido-ligase (ADP-forming) | H2O + ATP + L-Glutamine + UTP => Phosphate + 2 H+ + ADP + L-Glutamate + CTP | cytosol | 6.3.4.2 | NZ_AP017305_1_4938529_4936943 | -
rxn00436_c0: Thiamin diphosphate phosphohydrolase | H2O + TPP => Phosphate + 2 H+ + Thiamine phosphate | cytosol | 3.6.1.15 | - | -
rxn00513_c0: ITP phosphohydrolase | H2O + ITP => Phosphate + H+ + IDP | cytosol | 3.6.1.15 | - | -
rxn00708_c0: Uridine 5'-monophosphate phosphohydrolase | H2O + UMP => Phosphate + Uridine | cytosol | 3.1.3.5 | NZ_AP017305_1_5459345_5458563 | -
rxn00831_c0: Inosine 5'-monophosphate phosphohydrolase | H2O + IMP => Phosphate + Inosine | cytosol | 3.1.3.5 | NZ_AP017305_1_5459345_5458563 | -
rxn00913_c0: Guanosine 5'-monophosphate phosphohydrolase | H2O + GMP => Phosphate + Guanosine | cytosol | 3.1.3.5 | NZ_AP017305_1_5459345_5458563 | -
rxn01145_c0: Thymidylate 5'-phosphohydrolase | H2O + dTMP => Phosphate + Thymidine | cytosol | 3.1.3.5 | NZ_AP017305_1_5459345_5458563 | -
rxn01218_c0: 2'-Deoxycytidine 5'-monophosphate phosphohydrolase | H2O + dCMP => Phosphate + Deoxycytidine | cytosol | 3.1.3.5 | NZ_AP017305_1_5459345_5458563 | -
rxn01445_c0: 2'-Deoxyguanosine 5'-monophosphate phosphohydrolase | H2O + dGMP => Phosphate + Deoxyguanosine | cytosol | 3.1.3.5 | NZ_AP017305_1_5459345_5458563 | -
rxn01507_c0: 2'-Deoxyadenosine 5'-monophosphate phosphohydrolase | H2O + dAMP => Phosphate + Deoxyadenosine | cytosol | 3.1.3.5 | NZ_AP017305_1_5459345_5458563 | -
rxn01521_c0: 2'-Deoxyuridine 5'-monophosphate phosphohydrolase | H2O + dUMP => Phosphate + Deoxyuridine | cytosol | 3.1.3.5 | NZ_AP017305_1_5459345_5458563 | -
rxn01666_c0: NTP phosphohydrolase | H2O + NTP => Phosphate + H+ + NDP | cytosol | 3.6.1.15 | - | -
rxn01670_c0: Nicotinamide ribonucleotide phosphohydrolase | H2O + Nicotinamide ribonucleotide => Phosphate + N-Ribosylnicotinamide | cytosol | 3.1.3.5 | NZ_AP017305_1_5459345_5458563 | -
rxn01677_c0: dUTP nucleotidohydrolase | H2O + dUTP => Phosphate + H+ + dUDP | cytosol | 3.6.1.15 | - | -
rxn01961_c0: Xanthosine 5'-phosphate phosphohydrolase | H2O + XMP => Phosphate + Xanthosine | cytosol | 3.1.3.5 | NZ_AP017305_1_5459345_5458563 | -
rxn02400_c0: Nicotinate D-ribonucleotide phosphohydrolase | H2O + Nicotinate ribonucleotide => Phosphate + Nicotinate D-ribonucleoside | cytosol | 3.1.3.5 | NZ_AP017305_1_5459345_5458563 | -
rxn05050_c0: 5'-ribonucleotide phosphohydrolase | H2O + 5'-Ribonucleotide => Phosphate + H+ + Ribonucleoside | cytosol | 3.1.3.5 | NZ_AP017305_1_5459345_5458563 | -
rxn09010_c0: 5'-nucleotidase (dIMP) | H2O + dIMP => Phosphate + Deoxyinosine | cytosol | 3.1.3.5 | NZ_AP017305_1_5459345_5458563 | -
rxn09011_c0: nucleoside-triphosphatase (dITP) | H2O + dITP => Phosphate + H+ + dIDP | cytosol | 3.6.1.15 | - | -
rxn09012_c0: nucleoside-triphosphatase (XTP) | H2O + XTP => Phosphate + H+ + XDP | cytosol | 3.6.1.15 | - | -
rxn09516_c0: nucleoside triphosphate phosphohydrolase | H2O + dGTP => Phosphate + H+ + dGDP | cytosol | 3.6.1.15 | - | -
rxn10583_c0: nucleoside triphosphate phosphohydrolase | H2O + dATP => Phosphate + H+ + dADP | cytosol | 3.6.1.15 | - | -
rxn10584_c0: nucleoside triphosphate phosphohydrolase | H2O + dCTP => Phosphate + H+ + dCDP | cytosol | 3.6.1.15 | - | -
rxn38189_c0: NUCLEOSIDE-TRIPHOSPHATASE-RXN | H2O + TTP => Phosphate + H+ + dTDP | cytosol | 3.6.1.15 | - | -